Lactobacillus backii strain TMW 1.1992 (Tjmoutinho/Lactobacillus): One carbon pool by folate
Organism: Loigolactobacillus backii
11 reactions and 8 genes.
The model file names no subsystems; reactions are grouped by the subsystem or pathway that their identifiers have in BiGG, VMH, KEGG or MetaCyc, so a group may be only a fragment of its pathway.

1. 5-methyltetrahydrofolate:NADP+ oxidoreductase (rxn00910_c), EC 1.5.1.20
   NADP + 5-Methyltetrahydrofolate <=> NADPH + H+ + 5-10-Methylenetetrahydrofolate  (cytosol)
   Genes: 375175_._22_._peg_._1912

2. 5,10-methylenetetrahydrofolate:NADP+ oxidoreductase (rxn00907_c), EC 1.5.1.5
   NADP + 5-10-Methylenetetrahydrofolate <=> NADPH + 5-10-Methenyltetrahydrofolate  (cytosol)
   Genes: 375175_._22_._peg_._1181 and 375175_._22_._peg_._1181

3. 5,10-Methenyltetrahydrofolate 5-hydrolase(decyclizing) (rxn01211_c), EC 3.5.4.9
   H2O + 5-10-Methenyltetrahydrofolate <=> H+ + 10-Formyltetrahydrofolate  (cytosol)
   Genes: 375175_._22_._peg_._996 or (375175_._22_._peg_._1181 and 375175_._22_._peg_._1181)

4. Formate:tetrahydrofolate ligase (ADP-forming) (rxn00690_c), EC 6.3.4.3
   ATP + Formate + Tetrahydrofolate <=> ADP + Phosphate + 10-Formyltetrahydrofolate  (cytosol)
   Genes: 375175_._22_._peg_._996

5. rxn03005 (rxn03005_c), EC 2.1.2.2
   2 H+ + Tetrahydrofolate + N-Formyl-GAR <=> H2O + 5-10-Methenyltetrahydrofolate + GAR  (cytosol)
   Genes: 375175_._22_._peg_._2201

6. S-Aminomethyldihydrolipoylprotein:(6S)-tetrahydrofolate aminomethyltransferase (ammonia-forming) (rxn01652_c), EC 2.1.2.10
   H2O + 5-10-Methenyltetrahydrofolate <=> H+ + 5-Formyltetrahydrofolate  (cytosol)
   Genes: 375175_._22_._peg_._2201

7. 5-Formyltetrahydrofolate:L-glutamate N-formiminotransferase (rxn02283_c), EC 2.1.2.5
   L-Glutamate + 5-Formyltetrahydrofolate <=> H+ + Tetrahydrofolate + N-Formyl-L-glutamate  (cytosol)
   Genes: 375175_._22_._peg_._1168

8. 5,6,7,8-Tetrahydrofolate:NADP+ oxidoreductase (rxn00686_c), EC 1.5.1.3
   NADP + Tetrahydrofolate <=> NADPH + H+ + Dihydrofolate  (cytosol)
   Genes: 375175_._22_._peg_._1043 or 375175_._22_._peg_._1720

9. Dihydrofolate:NADP+ oxidoreductase (rxn01602_c), EC 1.5.1.3
   NADP + Dihydrofolate <=> NADPH + H+ + Folate  (cytosol)
   Genes: 375175_._22_._peg_._1043 or 375175_._22_._peg_._1720

10. 5-Formyltetrahydrofolate cyclo-ligase (ADP-forming) (rxn01653_c), EC 6.3.3.2
   ATP + 5-Formyltetrahydrofolate => ADP + Phosphate + 5-10-Methenyltetrahydrofolate  (cytosol)
   Genes: 375175_._22_._peg_._1213

11. 5-methyltetrahydrofolate:NAD+ oxidoreductase (rxn04954_c), EC 1.5.1.20
   NAD + 5-Methyltetrahydrofolate <=> NADH + H+ + 5-10-Methylenetetrahydrofolate  (cytosol)
   Genes: 375175_._22_._peg_._1912